Th2_Cell_SpecificModel (HelikarLab/COMO): Pyrimidine synthesis
Organism: Homo sapiens
19 reactions and 19 genes.

1. Carbamoyl-Phosphate Synthase (Glutamine-Hydrolysing), EC 6.3.5.5
   2 ATP + L-Glutamine + H2O + Bicarbonate => 2 ADP + Carbamoyl Phosphate + L-Glutamate + 2 H+ + Orthophosphate  (cytoplasm)
   Genes: CAD

2. Aspartate Carbamoyltransferase (Reversible), EC 2.1.3.2
   L-Aspartate + Carbamoyl Phosphate <=> N-Carbamoyl-L-Aspartate + H+ + Orthophosphate  (cytoplasm)
   Genes: CAD

3. Dihydroorotase, EC 3.5.2.3
   (S)-Dihydroorotate + H2O <=> N-Carbamoyl-L-Aspartate + H+  (cytoplasm)
   Genes: CAD

4. CTP Synthase (Glutamine), EC 6.3.4.2
   ATP + L-Glutamine + H2O + Uridine-5'-TrIphosphate => ADP + Cytidine-5'-Triphosphate + L-Glutamate + 2 H+ + Orthophosphate  (cytoplasm)
   Genes: CTPS1 or CTPS2

5. Dihydoorotic Acid Dehydrogenase (Quinone 10), EC 1.3.3.1
   (S)-Dihydroorotate [cytoplasm] + Ubiquinone-10 [mitochondrion] => Orotate [cytoplasm] + Ubiquinol-10 [mitochondrion]
   Genes: DHODH
   Evidence: PMID 10727948
   Note: _06-15-05 - EC 1.3.3.1 IT based on Bader et al, 1998, Prot. Expr. Purif,., 13,414-422  (I guess it is ubiquinone but i am not sure ) (needs FMN as cofactor) v(enzyme is located in inner-membrane of mitochondria, reaction take place in cytosol (Fig. 8 Rawls et al PMID: 10727948 )

6. Orotate Phosphoribosyltransferase, EC 2.4.2.10
   Orotidine 5'-Phosphate + Diphosphate <=> Orotate + 5-Phospho-Alpha-D-Ribose 1-Diphosphate  (cytoplasm)
   Genes: UMPS

7. Uracil Phosphoribosyltransferase, EC 2.4.2.9
   5-Phospho-Alpha-D-Ribose 1-Diphosphate + Uracil => Diphosphate + Uridine-5'-Monophosphate  (cytoplasm)
   Genes: UPRT

8. DTMP Kinase in Mitochondria, EC 2.7.4.12, 2.7.4.13, 2.7.4.9
   ATP + Deoxythymidine-5'-Phosphate => ADP + Deoxythymidine-5'-Diphosphate  (mitochondrion)
   Genes: DTYMK

9. DTMP Kinase, EC 2.7.4.9
   Deoxyadenosine Triphosphate + Deoxythymidine-5'-Phosphate <=> Deoxyadenosine Diphosphate + Deoxythymidine-5'-Diphosphate  (mitochondrion)

10. HMR_4182, EC 2.7.1.-
   Cytidine + GTP => Cytidine 5'-Monophosphate + GDP + H+  (cytoplasm)
   Genes: FAM20B or FN3KRP or NOL9 or FN3K or FGGY

11. DCTP Deaminase, EC 3.5.4.13
   Deoxycytidine-5'-Triphosphate + H2O + H+ => Deoxyuridine-5'-Triphosphate + Ammonium  (cytoplasm)

12. Orotidine-5'-Phosphate Decarboxylase, EC 4.1.1.23
   H+ + Orotidine 5'-Phosphate => CO2 + Uridine-5'-Monophosphate  (cytoplasm)
   Genes: UMPS

13. Nucleoside-Diphosphate Kinase, EC 2.7.4.6
   Deoxyadenosine Triphosphate + Deoxythymidine-5'-Diphosphate <=> Deoxyadenosine Diphosphate + Deoxythymidine-5'-Triphosphate  (cytoplasm)

14. Pyruvate Kinase, EC 2.7.1.40
   Deoxythymidine-5'-Diphosphate + H+ + Phosphoenolpyruvate <=> Deoxythymidine-5'-Triphosphate + Pyruvate  (cytoplasm)
   Genes: PKM

15. Nucleoside-Diphosphate Kinase, EC 2.7.4.6
   Deoxyadenosine Triphosphate + Deoxythymidine-5'-Diphosphate <=> Deoxyadenosine Diphosphate + Deoxythymidine-5'-Triphosphate  (nucleus)
   Genes: NME1 or NME2

16. Ribonucleoside-Diphosphate Reductase, EC 1.17.4.1
   Reduced Thioredoxin + Uridine-5'-TrIphosphate <=> Deoxyuridine-5'-Triphosphate + H2O + Oxidized Thioredoxin  (nucleus)
   Genes: RRM2B

17. Thymidine Kinase, EC 2.7.1.21
   Deoxyguanosine-5'-Triphosphate + Deoxyuridine <=> Deoxyguanosine-5'-Diphosphate + Deoxyuridine-5'-Monophosphate + H+  (cytoplasm)

18. Uridine Kinase (ATP:Uridine), EC 2.7.1.48
   ATP + Uridine => ADP + H+ + Uridine-5'-Monophosphate  (cytoplasm)
   Genes: UCK2 or UCK1 or UCKL1

19. Urik3, EC 2.7.1.48
   Iinosine-5'-Triphosphate + Uridine => H+ + Inosine-5'-Diphosphate + Uridine-5'-Monophosphate  (cytoplasm)
   Note: taken from adipocyte model